Amino sugar and nucleotide sugar metabolism in Alteromonas macleodii
Subsystem of GEM-MIT1002_Prokka_SEED_model (C-CoMP-STC/GEM-mit1002), a genome-scale metabolic model of Alteromonas macleodii. It holds 11 reactions and 12 genes.
The model file names no subsystems; reactions are grouped by the subsystem or pathway that their identifiers have in BiGG, VMH, KEGG or MetaCyc, so a group may be only a fragment of its pathway.

1. rxn07474, EC 2.6.1.87, 2.6.1.92
   L-Glutamate + UDP-L-Ara4O <-> 2-Oxoglutarate + UDP-L-Ara4N  (cytosol_0)
   Genes: MIT1002_01078

2. UDP-N-acetyl-D-glucosamine 4-epimerase, EC 5.1.3.2, 5.1.3.7
   UDP-N-acetylglucosamine <-> UDP-N-acetyl-D-galactosamine  (cytosol_0)
   Genes: MIT1002_00970 or MIT1002_02835

3. UDP-N-acetylmuramate:NADP+ oxidoreductase, EC 1.1.1.158, 1.3.1.98
   NAD + UDP-MurNAc <-> NADH + H+ + UDP-N-acetylglucosamine enolpyruvate  (cytosol_0)
   Genes: MIT1002_03540

4. UDP-N-acetylmuramate:NADP+ oxidoreductase, EC 1.1.1.158, 1.3.1.98
   NADP + UDP-MurNAc <-> NADPH + H+ + UDP-N-acetylglucosamine enolpyruvate  (cytosol_0)
   Genes: MIT1002_03540

5. N acetylmuramate 6 phosphate hydro lyase N acetyl D glucosamine 6 phosphate forming, EC 4.2.1.126
   H2O + MurNAc 6-phosphate <-> H+ + D-Lactate + N-Acetyl-D-glucosamine 6-phosphate  (cytosol_0)
   Genes: MIT1002_00543

6. ATP:N-acyl-D-mannosamine 6-phosphotransferase, EC 2.7.1.60
   ATP + N-Acetyl-D-mannosamine -> ADP + H+ + N-Acetylmannosamine 6-phosphate  (cytosol_0)
   Genes: MIT1002_03771

7. ATP D glucosamine 6 phosphotransferase, EC 2.7.1.1, 2.7.1.8
   ATP + GLUM -> ADP + H+ + D-Glucosamine phosphate  (cytosol_0)
   Genes: MIT1002_00909

8. D-Glucosamine 1-phosphate 1,6-phosphomutase, EC 5.4.2.10
   D-Glucosamine1-phosphate <-> D-Glucosamine phosphate  (cytosol_0)
   Genes: MIT1002_01867

9. Phosphoenolpyruvate UDP N acetyl D glucosamine 1 carboxyvinyl transferase, EC 2.5.1.7
   UDP-N-acetylglucosamine + Phosphoenolpyruvate -> Phosphate + UDP-N-acetylglucosamine enolpyruvate  (cytosol_0)
   Genes: MIT1002_00840

10. chitobiose N acetylglucosaminohydrolase, EC 3.2.1.52
   H2O + Chitobiose -> 2 N-Acetyl-D-glucosamine  (cytosol_0)
   Genes: MIT1002_01643 or MIT1002_03840 or MIT1002_00540

11. N acetylmuramate 6 phosphate hydro lyase N acetyl D glucosamine 6 phosphate forming, EC 4.2.1.126
   H2O + 2-acetamido-3-O-[(1R)-1-carboxylatoethyl]-2-deoxy-6-O-phosphonato-beta-D-glucopyranose -> D-Lactate + N-Acetyl-D-glucosamine 6-phosphate  (cytosol_0)
   Genes: MIT1002_00543